2-methylcitrate cycle I in Nostoc punctiforme
Subsystem of Nostoc-punctiforme (paromita98/RECONSTRUCTION-OF-GENOME-SCALE-METABOLIC-MODEL), a genome-scale metabolic model of Nostoc punctiforme. It holds 5 reactions and 3 genes.

1. Propanoate:CoA ligase (AMP-forming) (rxn00674_c0), EC 6.2.1.17
   ATP + CoA + Propionate -> PPi + H+ + AMP + Propionyl-CoA  (cytosol)
   Genes: NC_010628_1_7747353_7745485

2. propanoyl-CoA:oxaloacetate C-propanoyltransferase (thioester-hydrolysing, 1-carboxyethyl-forming) (rxn00679_c0), EC 2.3.3.5, 4.1.3.31
   H2O + Oxaloacetate + Propionyl-CoA -> H+ + CoA + 2-Methylcitrate  (cytosol)
   Genes: NC_010628_1_6942510_6941401

3. ATP:propanoate adenylyltransferase (rxn00986_c0), EC 6.2.1.17
   ATP + Propionate -> PPi + Propionyladenylate  (cytosol)
   Genes: NC_010628_1_7747353_7745485

4. Propionyladenylate:CoA propionyltransferase (rxn00675_c0), EC 6.2.1.17
   CoA + Propionyladenylate -> H+ + AMP + Propionyl-CoA  (cytosol)
   Genes: NC_010628_1_7747353_7745485

5. (2S,3R)-3-Hydroxybutane-1,2,3-tricarboxylate hydro-lyase (rxn03061_c0), EC 4.2.1.99
   Methylisocitrate <-> H2O + cis-2-Methylaconitate  (cytosol)
   Genes: NC_010628_1_2352457_2355111

Genes: NC_010628_1_7747353_7745485, NC_010628_1_6942510_6941401, NC_010628_1_2352457_2355111